Transport, mitochondrion to mitochondrial membrane in Yarrowia lipolytica CLIB122
Subsystem of blankName (SysBioChalmers/Yarrowia_Multifactor), a genome-scale metabolic model of Yarrowia lipolytica CLIB122. It holds 12 reactions.

1. CMP transport, mitochondrion-mitochondrial membrane
   CMP [mitochondrion] => CMP [mitochondrial membrane]

2. CMP transport, mitochondrion-mitochondrial membrane (reversible)
   CMP [mitochondrial membrane] => CMP [mitochondrion]

3. phosphate transport, mitochondrion-mitochondrial membrane
   phosphate [mitochondrion] => phosphate [mitochondrial membrane]

4. phosphate transport, mitochondrion-mitochondrial membrane (reversible)
   phosphate [mitochondrial membrane] => phosphate [mitochondrion]

5. diphosphate transport, mitochondrion-mitochondrial membrane
   diphosphate [mitochondrion] => diphosphate [mitochondrial membrane]

6. diphosphate transport, mitochondrion-mitochondrial membrane (reversible)
   diphosphate [mitochondrial membrane] => diphosphate [mitochondrion]

7. H+ transport, mitochondrion-mitochondrial membrane
   H+_p+1 [mitochondrion] => H+_p+1 [mitochondrial membrane]

8. H+ transport, mitochondrion-mitochondrial membrane (reversible)
   H+_p+1 [mitochondrial membrane] => H+_p+1 [mitochondrion]

9. glycerol 3-phosphate transport, mitochondrion-mitochondrial membrane
   glycerol 3-phosphate [mitochondrion] => glycerol 3-phosphate [mitochondrial membrane]

10. glycerol 3-phosphate transport, mitochondrion-mitochondrial membrane (reversible)
   glycerol 3-phosphate [mitochondrial membrane] => glycerol 3-phosphate [mitochondrion]

11. CTP transport, mitochondrion-mitochondrial membrane
   CTP [mitochondrion] => CTP [mitochondrial membrane]

12. CTP transport, mitochondrion-mitochondrial membrane (reversible)
   CTP [mitochondrial membrane] => CTP [mitochondrion]